gapfilled_cpd00220_c0 (C-CoMP-STC/GEM-mit1002): Synthesis and degradation of ketone bodies
Organism: an organism or community that the file does not name
3 reactions and 4 genes.
The model file names no subsystems; reactions are grouped by the subsystem or pathway that their identifiers have in BiGG, VMH, KEGG or MetaCyc, so a group may be only a fragment of its pathway.

- NAD + (R)-3-Hydroxybutanoate <=> NADH + H+ + Acetoacetate in the cytosol. (R)-3-Hydroxybutanoate:NAD+ oxidoreductase (EC 1.1.1.30), encoded by 1395.
- Succinyl-CoA + Acetoacetate <=> Succinate + Acetoacetyl-CoA in the cytosol. succinyl-CoA:acetoacetate CoA-transferase (EC 2.8.3.5), encoded by 1922 or 1921.
- HMG-CoA <=> Acetyl-CoA + Acetoacetate in the cytosol. (S)-3-hydroxy-3-methylglutaryl-CoA acetoacetate-lyase (acetyl-CoA-forming) (EC 4.1.3.4), encoded by 1601.

Genes: 1922, 1921, 1395, 1601